Gut microbiome atlas model msp_0482: Nicotinate and nicotinamide metabolism
Organism: Mitsuokella multacida (metagenomic species pangenome msp_0482)
14 reactions.
The model file names no subsystems; reactions are grouped by the subsystem or pathway that their identifiers have in BiGG, VMH, KEGG or MetaCyc, so a group may be only a fragment of its pathway.

reaction | equation | compartment | EC | gene rule | PMID
rxn00076: NAD+ phosphohydrolase | H2O + NAD -> AMP + Nicotinamide ribonucleotide | cytosol | 3.6.1.22, 3.6.1.9 | - | -
rxn00105: ATP:nicotinamide-nucleotide adenylyltransferase | ATP + Nicotinamide ribonucleotide <-> NAD + PPi | cytosol | 2.7.7.1, 2.7.7.18 | - | -
rxn01669: Nicotinamide-D-ribonucleotide amidohydrolase | H2O + Nicotinamide ribonucleotide -> NH3 + Nicotinate ribonucleotide | cytosol | 3.5.1.42 | - | -
rxn01265: Nicotinate D-ribonucleotide:pyrophosphate phosphoribosyltransferase | PPi + Nicotinate ribonucleotide <-> H+ + PRPP + Niacin | cytosol | 2.4.2.11 | - | -
rxn01647: Nicotinate D-ribonucleoside:orthophosphate ribosyltransferase | Phosphate + Nicotinate D-ribonucleoside <-> Niacin + Ribose 1-phosphate | cytosol | 2.4.2.1 | - | -
rxn01646: N-Ribosylnicotinamide:orthophosphate ribosyltransferase | Phosphate + N-Ribosylnicotinamide <-> Nicotinamide + Ribose 1-phosphate | cytosol | 2.4.2.1 | - | -
rxn02155: ATP:nicotinamide-nucleotide adenylyltransferase | ATP + Nicotinate ribonucleotide <-> PPi + Deamido-NAD | cytosol | 2.7.7.1, 2.7.7.18 | - | -
rxn00190: Deamido-NAD+:L-glutamine amido-ligase (AMP-forming) | H2O + ATP + L-Glutamine + Deamido-NAD -> NAD + PPi + AMP + L-Glutamate | cytosol | 6.3.5.1 | - | -
rxn02154: Deamino-NAD+ nucleotidohydrolase | H2O + Deamido-NAD -> AMP + Nicotinate ribonucleotide | cytosol | 3.6.1.9, 3.6.1.22 | - | -
rxn02400: Nicotinate D-ribonucleotide phosphohydrolase | H2O + Nicotinate ribonucleotide -> Phosphate + H+ + Nicotinate D-ribonucleoside | cytosol | 3.1.3.5 | - | -
rxn01670: Nicotinamide ribonucleotide phosphohydrolase | H2O + Nicotinamide ribonucleotide -> Phosphate + H+ + N-Ribosylnicotinamide | cytosol | 3.1.3.5 | - | -
rxn00942: N-Ribosylnicotinamide ribohydrolase | H2O + N-Ribosylnicotinamide -> H+ + D-Ribose + Nicotinamide | cytosol | 3.2.2.1 | - | -
rxn00077: ATP:NAD+ 2'-phosphotransferase | ATP + NAD -> NADP + ADP | cytosol | 2.7.1.23 | - | -
rxn02202: 2,3-Dimethylmalate hydro-lyase | 2,3-Dimethylmalate <-> H2O + Dimethylmaleic acid | cytosol | 4.2.1.85 | - | -